Reactions with no subsystem in an organism or community that the file does not name (part 2 of 5)
Subsystem of BR_RA (itsamit/BovineGut), a genome-scale metabolic model of an organism or community that the file does not name. It holds 740 reactions and 411 genes.

- H2O + Maltotetraose <=> D-Glucose + Amylotriose in the c0br. Maltodextrin glucosidase (maltotetraose), encoded by fig|6666666.1104739.peg.1279.
- D-Glucose <=> D-Fructose in the c0br. D glucose aldose ketose isomerase (EC 5.3.1.5), encoded by fig|6666666.1104739.peg.1931.
- D-Fructose + ATP <=> ADP + H+ + D-fructose-6-phosphate in the c0br. ATP:D-fructose 6-phosphotransferase (EC 2.7.1.1, 2.7.1.4), encoded by fig|6666666.1104739.peg.570.
- ADP + D-fructose-6-phosphate <=> AMP + 2 H+ + D-fructose-1,6-bisphosphate in the c0br. ADP:D-fructose-6-phosphate 1-phosphotransferase (EC 2.7.1.146), encoded by fig|6666666.1104739.peg.1462.
- D-glucose-6-phosphate <=> D-fructose-6-phosphate in the c0br. D glucose 6 phosphate aldose ketose isomerase (EC 5.3.1.9), encoded by fig|6666666.1104739.peg.1931.
- Maltoheptaose + H2O <=> D-Glucose + Maltohexaose in the c0br. Maltodextrin glucosidase (maltoheptaose), encoded by fig|6666666.1104739.peg.1279.
- alpha-Methyl-D-glucoside + H2O <=> Methanol + D-Glucose in the c0br. beta-glucosidase (methyl-alpha-D-glucoside) (EC 3.2.1.21), encoded by fig|6666666.1104739.peg.1113 or fig|6666666.1104739.peg.1313 or fig|6666666.1104739.peg.1312 or fig|6666666.1104739.peg.1251 or fig|6666666.1104739.peg.1311.
- beta-Methylglucoside + H2O <=> D-Glucose + Methanol in the c0br. beta-glucosidase (EC 3.2.1.21), encoded by fig|6666666.1104739.peg.1113 or fig|6666666.1104739.peg.1313 or fig|6666666.1104739.peg.1311 or fig|6666666.1104739.peg.1251 or fig|6666666.1104739.peg.1312.
- Maltose + Maltohexaose <=> D-Glucose + Maltoheptaose in the c0br. Amylomaltase (maltohexaose) (EC 2.4.1.25), encoded by fig|6666666.1104739.peg.962 or fig|6666666.1104739.peg.1756.
- GA1 + H2O <=> Galactose + GA2 in the c0br. Gal beta1 3GalNAc beta1 4Gal beta1 4Glc beta1 1Cer galactohydrolase (EC 3.2.1.23), encoded by fig|6666666.1104739.peg.1436 or fig|6666666.1104739.peg.1291 or fig|6666666.1104739.peg.1735 or fig|6666666.1104739.peg.1930.
- GM2 + H2O <=> GA2 + Neu5Ac in the c0br. rxn06752 (EC 3.2.1.18), encoded by fig|6666666.1104739.peg.1311 or fig|6666666.1104739.peg.1251 or fig|6666666.1104739.peg.1312 or fig|6666666.1104739.peg.1113 or fig|6666666.1104739.peg.1313.
- Neu5Ac + LacCer <=> GM3 + H2O in the c0br. rxn06394 (EC 3.2.1.18), encoded by fig|6666666.1104739.peg.1312 or fig|6666666.1104739.peg.1311 or fig|6666666.1104739.peg.1251 or fig|6666666.1104739.peg.1113 or fig|6666666.1104739.peg.1313.
- GT1b + H2O <=> GD1b + Neu5Ac in the c0br. rxn03467 (EC 3.2.1.18), encoded by fig|6666666.1104739.peg.1251 or fig|6666666.1104739.peg.1311 or fig|6666666.1104739.peg.1312 or fig|6666666.1104739.peg.1313 or fig|6666666.1104739.peg.1113.
- GM1 + Neu5Ac <=> GD1a + H2O in the c0br. rxn06760 (EC 3.2.1.18), encoded by fig|6666666.1104739.peg.1312 or fig|6666666.1104739.peg.1251 or fig|6666666.1104739.peg.1311 or fig|6666666.1104739.peg.1113 or fig|6666666.1104739.peg.1313.
- Neu5Ac + GT1b <=> GQ1 + H2O in the c0br. Acylneuraminyl hydrolase (EC 3.2.1.18), encoded by fig|6666666.1104739.peg.1312 or fig|6666666.1104739.peg.1311 or fig|6666666.1104739.peg.1251 or fig|6666666.1104739.peg.1313 or fig|6666666.1104739.peg.1113.
- Nucleoside phosphate + ATP <=> NDP + ADP in the c0br. ATP:nucleoside-phosphate phosphotransferase (EC 2.7.4.4), encoded by fig|6666666.1104739.peg.797.
- L-Serine + Homocysteine <=> Cystathionine + H2O in the c0br. L-Serine hydro-lyase (adding homocysteine) (EC 4.2.1.22), encoded by fig|6666666.1104739.peg.718 or fig|6666666.1104739.peg.718.
- 2,6-Dioxo-6-phenylhexanoate + NADP <=> 2,6-Dioxo-6-phenylhexa-3-enoate + NADPH + H+ in the c0br. 2,6-dioxo-6-phenylhexanoate:NADP+ delta2-oxidoreductase (EC 1.3.1.40), encoded by fig|6666666.1104739.peg.535.
- 1,2-ditetradec-7-enoyl-sn-glycerol 3-phosphate + CTP <=> CDP-1,2-ditetradec-7-enoylglycerol + PPi + H+ in the c0br. CDP-diacylglycerol synthetase (n-C14:1) (EC 2.7.7.41), encoded by fig|6666666.1104739.peg.266.
- (R)-Mandelate + NAD <=> Benzoylformate + NADH + H+ in the c0br. rxn02687 (EC 1.1.1.379, 1.2.1.-), encoded by fig|6666666.1104739.peg.1038.
- Riboflavin + NADH + 2 H+ <=> Reduced riboflavin + NAD in the c0br. reduced riboflavin NAD plus oxidoreductase (EC 1.5.1.30, 1.5.1.41), encoded by fig|6666666.1104739.peg.141.
- 8-methyl-3-oxo-nonanoyl-ACP + NADPH + H+ <=> 8-methyl-3-hydroxy-nonanoyl-ACP + NADP in the c0br. 8-methyl-3-oxo-nonanoyl-ACP:NADP+ oxidoreductase (EC 1.1.1.0), encoded by fig|6666666.1104739.peg.1248.
- TTP + NAD <=> dTDP + NADP + H+ in the c0br. NAD kinase (dTTP) (EC 2.7.1.23), encoded by fig|6666666.1104739.peg.328.
- gly-pro-L + H2O => Glycine + L-Proline in the c0br. methionyl aminopeptidase, encoded by fig|6666666.1104739.peg.683 or fig|6666666.1104739.peg.1383.
- fa4 + ATP + CoA => fa4coa + PPi + AMP in the c0br. FACOAL150(anteiso) (EC 6.2.1.3), encoded by fig|6666666.1104739.peg.196 or fig|6666666.1104739.peg.255 or fig|6666666.1104739.peg.88 or fig|6666666.1104739.peg.260 or fig|6666666.1104739.peg.1430.
- 3-Oxooctodecanoyl-ACP + NADPH + H+ <=> 3-Hydroxyoctodecanoyl-ACP + NADP in the c0br. 3-Hydroxyoctodecanoyl-ACP:NADP+ oxidoreductase (EC 1.1.1.0), encoded by fig|6666666.1104739.peg.1248.
- 1,2-diisotetradecanoyl-sn-glycerol 3-phosphate + CTP <=> CDP-1,2-diisotetradecanoylglycerol + PPi + H+ in the c0br. isotetradecanoyl-phosphatidate cytidylyltransferase (EC 2.7.7.41), encoded by fig|6666666.1104739.peg.266.
- L-Lactate + Ubiquinone-8 => Pyruvate + Ubiquinol-8 in the c0br. lactate oxidation (EC 1.1.2.3), encoded by fig|6666666.1104739.peg.590.
- ALCTT + TPP <=> Pyruvate + 2-Hydroxyethyl-ThPP in the c0br. 2-Acetolactate pyruvate-lyase (carboxylating) (EC 2.2.1.6), encoded by (fig|6666666.1104739.peg.1573) and (fig|6666666.1104739.peg.1572).
- D-Arabinose + Pyruvate => KDO in the c0br. 3 deoxy D manno octulosonate D arabinose lyase pyruvate forming (EC 4.1.2.23), encoded by unknown gene.
- SHCHC + Pyruvate + CO2 => 2-Oxoglutarate + Isochorismate + H+ in the c0br. menaquinone biosynthesis protein related (EC 2.5.1.64, 4.1.1.71, 4.1.3.-), encoded by unknown gene.
- N-Methyl-2-oxoglutaramate + H2O <=> Methanamine + 2-Oxoglutarate in the c0br. N-Methyl-2-oxoglutaramate methylamidohydrolase (EC 3.5.1.36), encoded by fig|6666666.1104739.peg.1374.
- CO2 + H+ + Succinyl-CoA + Reducedferredoxin <=> CoA + 2-Oxoglutarate + Oxidizedferredoxin in the c0br. 2-oxoglutarate synthase (rev) (EC 1.2.7.3), no gene assigned.
- NADP + H+ + Reducedferredoxin <=> NADPH + Oxidizedferredoxin in the c0br. Ferredoxin:NADP+ oxidoreductase (EC 1.18.1.2), encoded by fig|6666666.1104739.peg.1814.
- CO2 + Acetyl-CoA + H+ + Reducedferredoxin <=> CoA + Pyruvate + Oxidizedferredoxin in the c0br. pyruvate ferredoxin oxidoreductase (EC 1.2.7.1), no gene assigned.
- N-Methylhexanamide + H2O <=> Hexanoate + Methanamine in the c0br. N-Methylhexanamide amidohydrolase (EC 3.5.1.39), encoded by fig|6666666.1104739.peg.501.
- 2-Oxobutyrate + 2-Hydroxyethyl-ThPP <=> 2-Aceto-2-hydroxybutanoate + TPP in the c0br. (S)-2-Aceto-2-hydroxybutanoate pyruvate-lyase (carboxylating) (EC 2.2.1.6), encoded by (fig|6666666.1104739.peg.1572) and (fig|6666666.1104739.peg.1573).
- Biuret + H2O + H+ <=> Urea + CO2 + NH3 in the c0br. Biuret amidohydrolase (EC 3.5.1.84), encoded by fig|6666666.1104739.peg.1385 or fig|6666666.1104739.peg.859 or fig|6666666.1104739.peg.261.
- 4-methyl-3-oxo-pentanoyl-ACP + NADPH + H+ <=> 4-methyl-3-hydroxy-pentanoyl-ACP + NADP in the c0br. 4-methyl-3-oxo-pentanoyl-ACP:NADP+ oxidoreductase (EC 1.1.1.0), encoded by fig|6666666.1104739.peg.1248.
- 10-methyl-3-oxo-undecanoyl-ACP + NADPH + H+ <=> 10-methyl-3-hydroxy-undecanoyl-ACP + NADP in the c0br. 10-methyl-3-oxo-undecanoyl-ACP:NADP+ oxidoreductase (EC 1.1.1.0), encoded by fig|6666666.1104739.peg.1248.
- Undecaprenyl-diphospho-N-acetylmuramoyl-(N-acetylglucosamine)-L-alanyl-D-glutamyl-L-lysyl-D-alanyl-D-alanine + ATP + NH3 => Undecaprenyl-diphospho-N-acetylmuramoyl-(N-acetylglucosamine)-L-alanyl-D-glutaminyl-L-lysyl-D-alanyl-D-alanine + ADP + Phosphate + H+ in the c0br. Undecaprenyl-diphospho-N-acetylmuramoyl-(N-acetylglucosamine)- (EC 6.3.1.2), encoded by fig|6666666.1104739.peg.606 or fig|6666666.1104739.peg.1521.
- Inositol 1-phosphate <=> D-glucose-6-phosphate in the c0br. myo Inositol 1 phosphate synthase, encoded by fig|6666666.1104739.peg.1031.
- dATP + GMP + H+ <=> dADP + GDP in the c0br. guanylate kinase (GMP:dATP), encoded by fig|6666666.1104739.peg.797.
- 5beta-Cholestane-3alpha,7alpha,26-triol + NAD <=> 3alpha,7alpha-Dihydroxy-5beta-cholestan-26-al + NADH + H+ in the c0br. rxn03282 (EC 1.1.1.1), encoded by fig|6666666.1104739.peg.953.
- Brachiose + H2O => 2 D-Glucose in the c0br. Isomaltose 6-alpha-D-glucanohydrolase (EC 3.2.1.10), encoded by fig|6666666.1104739.peg.1279.
- => RNA transcription in the c0br. RNA transcription, encoded by unknown gene and (fig|6666666.1104739.peg.482) and (fig|6666666.1104739.peg.1133) and unknown gene and (fig|6666666.1104739.peg.919) and unknown genes and (fig|6666666.1104739.peg.1571) and (fig|6666666.1104739.peg.1353) and unknown gene and (fig|6666666.1104739.peg.1352) and unknown gene and (fig|6666666.1104739.peg.925).
- 1,2-dioctadecanoyl-sn-glycerol 3-phosphate + CTP <=> CDP-1,2-dioctadecanoylglycerol + PPi + H+ in the c0br. CDP-diacylglycerol synthetase (n-C18:0) (EC 2.7.7.41), encoded by fig|6666666.1104739.peg.266.
- 1-tetradec-7-enoyl-sn-glycerol 3-phosphate + H2O => tetradecenoate + 2 H+ + Glycerol-3-phosphate in the c0br. Lysophospholipase L1 (2-acylglycerophosphotidate, n-C14:1) (periplasm) (EC 3.1.1.5), encoded by fig|6666666.1104739.peg.1177.
- 1,2-didodecanoyl-sn-glycerol 3-phosphate + CTP <=> CDP-1,2-didodecanoylglycerol + PPi + H+ in the c0br. CDP-diacylglycerol synthetase (n-C12:0) (EC 2.7.7.41), encoded by fig|6666666.1104739.peg.266.
- Acetyl-CoA + Maltose => Acetyl-maltose + CoA in the c0br. Acetyl-CoA:maltose O-acetyltransferase (EC 2.3.1.79), encoded by fig|6666666.1104739.peg.518.
- Ala-Leu + H2O => L-Leucine + L-Alanine in the c0br. aminopeptidase (EC 3.4.13.18), encoded by fig|6666666.1104739.peg.683 or fig|6666666.1104739.peg.1383.
- Prenol-45n teichoic acid-glucose substituted + Peptidoglycan polymer (n-1 subunits) <=> glycerol teichoic acid (n=45), linked, glucose substituted + H+ + Undecaprenylphosphate in the c0br. Teichoic acid (glucose substituted) export (EC 3.6.3.40), encoded by (fig|6666666.1104739.peg.515) and unknown gene.
- Prenol-45n teichoic acid + Peptidoglycan polymer (n-1 subunits) <=> glycerol teichoic acid (n=45), linked, unsubstituted + H+ + Undecaprenylphosphate in the c0br. Teichoic acid (unsubstituted) export (EC 3.6.3.40), encoded by (fig|6666666.1104739.peg.515) and unknown gene.
- Prenol-45n teichoic acid-alanine substituted + Peptidoglycan polymer (n-1 subunits) <=> glycerol teichoic acid (n=45), linked, D-ala substituted + H+ + Undecaprenylphosphate in the c0br. Teichoic acid (D-alanine substituted) export (EC 3.6.3.40), encoded by unknown gene and (fig|6666666.1104739.peg.515).
- Secondary alcohol + NAD <=> Ketone + NADH + H+ in the c0br. Secondary_alcohol:NAD+ oxidoreductase (EC 1.1.1.1), encoded by fig|6666666.1104739.peg.953.
- fa12 + ATP + CoA => fa12coa + PPi + AMP in the c0br. FACOAL170(anteiso) (EC 6.2.1.3), encoded by fig|6666666.1104739.peg.88 or fig|6666666.1104739.peg.260 or fig|6666666.1104739.peg.1430 or fig|6666666.1104739.peg.196 or fig|6666666.1104739.peg.255.
- => Protein biosynthesis in the c0br. Protein biosynthesis, encoded by (fig|6666666.1104739.peg.940) and (fig|6666666.1104739.peg.787) and (fig|6666666.1104739.peg.960) and (fig|6666666.1104739.peg.807) and (fig|6666666.1104739.peg.1734) and (fig|6666666.1104739.peg.936) and (fig|6666666.1104739.peg.949) and unknown gene and (fig|6666666.1104739.peg.222) and (fig|6666666.1104739.peg.933) and (fig|6666666.1104739.peg.950) and (fig|6666666.1104739.peg.547) and (fig|6666666.1104739.peg.1466) and (fig|6666666.1104739.peg.948) and (fig|6666666.1104739.peg.961) and (fig|6666666.1104739.peg.941) and (fig|6666666.1104739.peg.928) and unknown gene and (fig|6666666.1104739.peg.927) and (fig|6666666.1104739.peg.1699) and (fig|6666666.1104739.peg.1467) and (fig|6666666.1104739.peg.947) and (fig|6666666.1104739.peg.308) and (fig|6666666.1104739.peg.262) and (fig|6666666.1104739.peg.1581) and (fig|6666666.1104739.peg.1492) and (fig|6666666.1104739.peg.890) and (fig|6666666.1104739.peg.972) and (fig|6666666.1104739.peg.307) and (fig|6666666.1104739.peg.939) and (fig|6666666.1104739.peg.945) and (fig|6666666.1104739.peg.1010 or fig|6666666.1104739.peg.1920) and (fig|6666666.1104739.peg.167) and (fig|6666666.1104739.peg.1569) and (fig|6666666.1104739.peg.1716) and (fig|6666666.1104739.peg.1698) and (fig|6666666.1104739.peg.665) and unknown gene and (fig|6666666.1104739.peg.943) and (fig|6666666.1104739.peg.938) and (fig|6666666.1104739.peg.1690) and (fig|6666666.1104739.peg.841) and (fig|6666666.1104739.peg.1706) and (fig|6666666.1104739.peg.932) and unknown gene and (fig|6666666.1104739.peg.983) and (fig|6666666.1104739.peg.935) and unknown gene and (fig|6666666.1104739.peg.546) and (fig|6666666.1104739.peg.934) and unknown gene and (fig|6666666.1104739.peg.360) and (fig|6666666.1104739.peg.788) and (fig|6666666.1104739.peg.1491) and (fig|6666666.1104739.peg.1423) and unknown gene and (fig|6666666.1104739.peg.951) and (fig|6666666.1104739.peg.171) and (fig|6666666.1104739.peg.924) and (fig|6666666.1104739.peg.1493) and (fig|6666666.1104739.peg.952) and (fig|6666666.1104739.peg.1587) and (fig|6666666.1104739.peg.1578) and (fig|6666666.1104739.peg.901) and (fig|6666666.1104739.peg.946) and (fig|6666666.1104739.peg.1134) and (fig|6666666.1104739.peg.321) and (fig|6666666.1104739.peg.1155) and (fig|6666666.1104739.peg.281) and (fig|6666666.1104739.peg.1464) and (fig|6666666.1104739.peg.926) and (fig|6666666.1104739.peg.1265) and (fig|6666666.1104739.peg.942) and (fig|6666666.1104739.peg.1501) and (fig|6666666.1104739.peg.840) and (fig|6666666.1104739.peg.944) and (fig|6666666.1104739.peg.937).
- 14-methyl-3-oxo-pentadecanoyl-ACP + NADPH + H+ <=> 14-methyl-3-hydroxy-pentadecanoyl-ACP + NADP in the c0br. 14-methyl-3-oxo-pentadecanoyl-ACP:NADP+ oxidoreductase (EC 1.1.1.0), encoded by fig|6666666.1104739.peg.1248.
- ATP + Anthranilate <=> N-Adenylylanthranilate + PPi + H+ in the c0br. ATP:anthranilate N-adenylyltransferase (EC 2.7.7.55), encoded by fig|6666666.1104739.peg.1070.
- 1,2-dihexadec-9-enoyl-sn-glycerol 3-phosphate + CTP <=> CDP-1,2-dihexadec-9-enoylglycerol + PPi + H+ in the c0br. CDP-diacylglycerol synthetase (n-C16:1) (EC 2.7.7.41), encoded by fig|6666666.1104739.peg.266.
- 1,2-dianteisopentadecanoyl-sn-glycerol 3-phosphate + CTP <=> PPi + H+ + CDP-1,2-dianteisopentadecanoylglycerol in the c0br. anteisopentadecanoyl-phosphatidate cytidylyltransferase (EC 2.7.7.41), encoded by fig|6666666.1104739.peg.266.
- 2-Acyl-sn-glycero-3-phosphoglycerol tetradec-7-enoyl + H2O => H+ + Glycerophosphoglycerol + tetradecenoate in the c0br. Lysophospholipase L2 (2-acylglycerophosphoglycerol, n-C14:1) (EC 3.1.1.5), encoded by fig|6666666.1104739.peg.1177.
- Dextrin + 5 H2O => 6 D-Glucose in the c0br. Maltodextrin glucosidase (dextrin), encoded by fig|6666666.1104739.peg.1279.
- UDP-glucosamine <=> UDP-galactosamine in the c0br. UDPglucosamine 4-epimerase (EC 5.1.3.16), encoded by fig|6666666.1104739.peg.874.
- 5-Hydroxyisourate + H2O => CO2 + H+ + (R)-Allantoin in the c0br. rxn04132, encoded by unknown gene.
- 2-Acyl-sn-glycero-3-phosphoethanolamine tetradec-7-enoyl + H2O => H+ + Glycerophosphoethanolamine + tetradecenoate in the c0br. Lysophospholipase L2 (2-acylglycerophosphoethanolamine, n-C14:1) (EC 3.1.1.5), encoded by fig|6666666.1104739.peg.1177.
- Protein histidine + ATP <=> Protein N-pros-phosphohistidine + ADP + H+ in the c0br. ATP:protein-L-histidine N(pi)-phosphotransferase (EC 2.7.13.1), encoded by fig|6666666.1104739.peg.159.
- Selenohomocysteine + L-Serine <=> Selenocystathionine + H2O in the c0br. L-Serine hydro-lyase (adding homocysteine) (EC 4.2.1.22), encoded by fig|6666666.1104739.peg.718.
- fa1 + ATP + CoA => fa1coa + PPi + AMP in the c0br. FACOAL140(ISO) (EC 6.2.1.3), encoded by fig|6666666.1104739.peg.196 or fig|6666666.1104739.peg.255 or fig|6666666.1104739.peg.1430 or fig|6666666.1104739.peg.260 or fig|6666666.1104739.peg.88.
- 1,2-dioctadec-11-enoyl-sn-glycerol 3-phosphate + CTP <=> PPi + H+ + CDP-1,2-dioctadec-11-enoylglycerol in the c0br. CDP-diacylglycerol synthetase (n-C18:1) (EC 2.7.7.41), encoded by fig|6666666.1104739.peg.266.
- 1,2-dihexadecanoyl-sn-glycerol 3-phosphate + CTP <=> PPi + H+ + CDP-1,2-dihexadecanoylglycerol in the c0br. CDP-diacylglycerol synthetase (n-C16:0) (EC 2.7.7.41), encoded by fig|6666666.1104739.peg.266.
- Protein serine <=> [Protein]-D-serine in the c0br. [Protein]-L-serine epimerase (EC 5.1.1.16), encoded by fig|6666666.1104739.peg.1628.
- fa11 + ATP + CoA => fa11coa + PPi + AMP in the c0br. FACOAL170(ISO) (EC 6.2.1.3), encoded by fig|6666666.1104739.peg.1430 or fig|6666666.1104739.peg.260 or fig|6666666.1104739.peg.88 or fig|6666666.1104739.peg.196 or fig|6666666.1104739.peg.255.
- DPG + ATP <=> cDPG + ADP + Phosphate + H+ in the c0br. cyclic 2,3-diphosphoglycerate synthase (EC 4.6.1.-), encoded by fig|6666666.1104739.peg.137.
- H2O + H+ + L-2-Lysophosphatidylethanolamine => Glycerophosphoethanolamine + ocdca in the c0br. Lysophospholipase L1 (2-acylglycerophosphoethanolamine, n-C18:0) (periplasm) (EC 3.1.1.5), encoded by fig|6666666.1104739.peg.1177.
- S-Methyl-3-phospho-1-thio-D-glycerate + H2O <=> S-Methyl-1-thio-D-glycerate + Phosphate + H+ in the c0br. S-Methyl-3-phospho-1-thio-D-glycerate phosphohydrolase (EC 3.1.3.14), encoded by fig|6666666.1104739.peg.406.
- 3-Lysolecithin <=> 2-Lysolecithin in the c0br. Lysolecithin 2,3-acylmutase (EC 5.4.1.1), encoded by fig|6666666.1104739.peg.1384.
- fa3 + ATP + CoA => fa3coa + PPi + AMP in the c0br. FACOAL150(ISO) (EC 6.2.1.3), encoded by fig|6666666.1104739.peg.1430 or fig|6666666.1104739.peg.88 or fig|6666666.1104739.peg.260 or fig|6666666.1104739.peg.196 or fig|6666666.1104739.peg.255.
- 1,2-diisopentadecanoyl-sn-glycerol 3-phosphate + CTP <=> PPi + H+ + CDP-1,2-diisopentadecanoylglycerol in the c0br. isopentadecanoyl-phosphatidate cytidylyltransferase (EC 2.7.7.41), encoded by fig|6666666.1104739.peg.266.
- Dihydrolipoamide + NAD <=> Lipoamide + NADH + H+ in the c0br. Dihydrolipoamide:NAD+ oxidoreductase (EC 1.8.1.4), encoded by fig|6666666.1104739.peg.1524.
- 2-tetradec-7-enoyl-sn-glycerol 3-phosphate + H2O => 2 H+ + Glycerol-3-phosphate + tetradecenoate in the c0br. Lysophospholipase L2 (2-acylglycerophosphotidate, n-C14:1) (EC 3.1.1.5), encoded by fig|6666666.1104739.peg.1177.
- 6-methyl-3-oxo-heptanoyl-ACP + NADPH + H+ <=> 6-methyl-3-hydroxy-heptanoyl-ACP + NADP in the c0br. 6-methyl-3-oxo-heptanoyl-ACP:NADP+ oxidoreductase (EC 1.1.1.0), encoded by fig|6666666.1104739.peg.1248.
- ATP + NH3 + Undecaprenyl-diphospho-N-acetylmuramoyl--N-acetylglucosamine-L-ala-D-glu-meso-2-6-diaminopimeloyl-D-ala-D-ala => Undecaprenyl-diphospho-N-acetylmuramoyl-(N-acetylglucosamine)-L-alanyl-D-glutaminyl-meso-2,6-diaminopimeloyl-D-alanyl-D-alanine + ADP + Phosphate + H+ in the c0br. Undecaprenyl-diphospho-N-acetylmuramoyl-(N-acetylglucosamine)- (EC 6.3.1.2), encoded by fig|6666666.1104739.peg.1521 or fig|6666666.1104739.peg.606.
- Glycogen + Phosphate <=> glycogen(n-1) + Glucose-1-phosphate in the c0br. 1 4 alpha glucan branching enzyme, encoded by fig|6666666.1104739.peg.1158.
- Undecaprenyl-diphospho-N-acetylmuramoyl--N-acetylglucosamine-L-ala-D-glu-meso-2-6-diaminopimeloyl-D-ala-D-ala + Peptidoglycan polymer (n-1 subunits) <=> Bactoprenyl diphosphate + Peptidoglycan polymer (n subunits) in the c0br. Peptidoglycan subunit synthesis, encoded by fig|6666666.1104739.peg.1032 or fig|6666666.1104739.peg.1833.
- Triphosphate + AMP <=> ADP + PPi in the c0br. adenylate kinase (Inorganic triphosphate), encoded by fig|6666666.1104739.peg.930.
- H2O + 5-Hydroxyisourate => CO2 + H+ + Allantoin in the c0br. rxn04133, encoded by unknown gene.
- Allantoin + H2O <=> Allantoate in the c0br. Allantoin amidohydrolase (EC 3.5.2.5), encoded by fig|6666666.1104739.peg.1375.
- H2O2 + trdrd => 2 H2O + trdox in the c0br. hydrogen peroxide reductase (thioredoxin) (EC 1.11.1.-), encoded by fig|6666666.1104739.peg.1841.
- 1,2-ditetradecanoyl-sn-glycerol 3-phosphate + CTP <=> PPi + H+ + CDP-1,2-ditetradecanoylglycerol in the c0br. CDP-diacylglycerol synthetase (n-C14:0) (EC 2.7.7.41), encoded by fig|6666666.1104739.peg.266.
- 12-methyl-3-oxo-tridecanoyl-ACP + NADPH + H+ <=> 12-methyl-3-hydroxy-tridecanoyl-ACP + NADP in the c0br. 12-methyl-3-oxo-tridecanoyl-ACP:NADP+ oxidoreductase (EC 1.1.1.0), encoded by fig|6666666.1104739.peg.1248.
- 2-Dehydropantoate <=> Formaldehyde + 3-Methyl-2-oxobutanoate in the c0br. 2 dehydropantoate formaldehyde lyase 3 methyl 2 oxobutanoate forming (EC 2.1.2.11, 4.1.2.12), encoded by fig|6666666.1104739.peg.292.
- Formaldehyde + Mycothiol + NAD <=> S-Formylmycothiol + NADH + H+ in the c0br. formaldehyde:NAD+ oxidoreductase (mycothiol-formylating) (EC 1.2.1.-, 1.2.1.66), encoded by fig|6666666.1104739.peg.1038.
- Adenosine 3-5-bisphosphate + H2O => AMP + Phosphate in the c0br. Adenosine 3 5 bisphosphate 3 phosphohydrolase (EC 3.1.3.7), encoded by unknown gene.
- Squalene 2,3-oxide + NAD + H2O <=> Supraene + O2 + H+ + NADH in the c0br. Squalene epoxidase, endoplasmic reticular (NAD), encoded by unknown gene.
- heptosyl-heptosyl-kdo2-lipidA + ATP => phospho-heptosyl-heptosyl-kdo2-lipidA + ADP + 4 H+ in the c0br. LPS heptose kinase I (LPS core synthesis), encoded by unknown gene.
- phospho-heptosyl-heptosyl-kdo2-lipidA + ADP-L-glycero-D-manno-heptose => heptosyl-phospho-heptosyl-heptosyl-kdo2-lipidA + ADP in the c0br. heptosyltransferase III (LPS core synthesis), encoded by unknown gene.
- heptosyl-phospho-heptosyl-heptosyl-kdo2-lipidA + ATP => ADP + H+ + phospho-heptosyl-phospho-heptosyl-heptosyl-kdo2-lipidA in the c0br. LPS heptose kinase II (LPS core synthesis), encoded by unknown gene.
- phospho-heptosyl-phospho-heptosyl-heptosyl-kdo2-lipidA + CMP-KDO => kdo-phospho-heptosyl-phospho-heptosyl-heptosyl-kdo2-lipidA + H+ + CMP in the c0br. 3-deoxy-D-manno-octulosonic acid transferase III (LPS core biosynthesis), encoded by unknown gene.
- kdo-phospho-heptosyl-phospho-heptosyl-heptosyl-kdo2-lipidA + 4 H+ + dTDP-rhamnose => dTDP + inner core oligosaccharide lipid A in the c0br. rhamnosyltransferase I (LPS core biosynthesis), encoded by unknown gene.
- inner core oligosaccharide lipid A + UDP-glucose => glucosyl-inner core oligosaccharide lipid A + 4 H+ + UDP in the c0br. glucosyltransferase I (LPS core synthesis), encoded by unknown gene.
- glucosyl-inner core oligosaccharide lipid A + UDP-glucose => galactosyl-glucosyl-inner core oligosaccharide lipid A + UDP in the c0br. galactosyltransferase I (LPS core synthesis), encoded by unknown gene.
- UDP-glucose + galactosyl-glucosyl-inner core oligosaccharide lipid A => glucosyl-galactosyl-glucosyl-inner core oligosaccharide lipid A + UDP in the c0br. glucosyltransferase II (LPS core synthesis), encoded by unknown gene.
- glucosyl-galactosyl-glucosyl-inner core oligosaccharide lipid A + UDP-glucose => glucosyl-glucosyl-galactosyl-glucosyl-inner core oligosaccharide lipid A + UDP in the c0br. glucosyltransferase III (LPS core synthesis), encoded by unknown gene.
- glucosyl-glucosyl-galactosyl-glucosyl-inner core oligosaccharide lipid A + ADP-L-glycero-D-manno-heptose => core oligosaccharide lipid A + ADP in the c0br. heptosyltransferase IV (LPS core synthesis), encoded by unknown gene.
- 2 2-Octaprenylphenol + O2 => 2 2-Octaprenyl-6-hydroxyphenol in the c0br. 2-octaprenylphenol hydroxylase, encoded by unknown gene.
- O2 + 2-Octaprenyl-6-methoxyphenol => 2-Octaprenyl-6-methoxy-1,4-benzoquinone + H2O in the c0br. 2-octaprenyl-6-methoxyphenol hydroxylase, encoded by unknown gene.
- ADP + UDP => AMP + H+ + UTP in the c0br. Uridine triphosphate:AMP phosphotransferase (EC 2.7.4.10), encoded by unknown gene.
- <=> PPi in the extracellular space. cpd00012[b] exchange, no gene assigned.
- <=> N2 in the extracellular space. cpd00528[b] exchange, no gene assigned.
- => Phosphate in the extracellular space. cpd00009[b] exchange, no gene assigned. Closed in the default model.
- <=> Cellulose in the extracellular space. cpd11746[b] exchange, no gene assigned.
- Cellulose + H2O => Cellodextrin in the extracellular space. cellulosebreakdown1, encoded by celZ.
- Cellodextrin + H2O => 2 CELB in the extracellular space. cellulosebreakdown2, encoded by celY.
- CELB + H2O => 2 D-Glucose in the extracellular space. cellulosebreakdown3, encoded by bglB.
- CELB + H2O => 2 D-Glucose in the extracellular space. cellulosebreakdown3, encoded by bglB.
- Cellodextrin + H2O => 2 CELB in the extracellular space. cellulosebreakdown2, encoded by celY.
- S-Adenosyl-4-methylthio-2-oxobutanoate => in the cytosol. EX_cpd02701_b, no gene assigned. Closed in the default model.
- chromate => in the extracellular space. EX_cpd11595_b, no gene assigned. Closed in the default model.
- hexanesulfonate => in the extracellular space. EX_cpd11578_b, no gene assigned. Closed in the default model.
- Nicotinamide ribonucleotide => in the extracellular space. EX_cpd00355_b, no gene assigned. Closed in the default model.
- ethanesulfonate => in the extracellular space. EX_cpd11579_b, no gene assigned. Closed in the default model.
- Isethionate => in the extracellular space. EX_cpd03048_b, no gene assigned. Closed in the default model.
- butanesulfonate => in the extracellular space. EX_cpd11596_b, no gene assigned. Closed in the default model.
- L-Cysteate => in the extracellular space. EX_cpd00395_b, no gene assigned. Closed in the default model.
- MOPS => in the extracellular space. EX_cpd11575_b, no gene assigned. Closed in the default model.
- HYXN => in the extracellular space. EX_cpd00226_b, no gene assigned. Closed in the default model.
- Sulfoacetate => in the extracellular space. EX_cpd09878_b, no gene assigned. Closed in the default model.
- methanesulfonate => in the extracellular space. EX_cpd08023_b, no gene assigned. Closed in the default model.
- TTP => in the extracellular space. EX_cpd00357_b, no gene assigned. Closed in the default model.
- Ala-Leu => in the extracellular space. EX_cpd11583_b, no gene assigned. Closed in the default model.
- Stachyose => in the extracellular space. EX_cpd01133_b, no gene assigned. Closed in the default model.
- L-Isoleucine => in the extracellular space. EX_cpd00322_b, no gene assigned. Closed in the default model.
- Ala-His => in the extracellular space. EX_cpd11584_b, no gene assigned. Closed in the default model.
- Adenosine => in the extracellular space. EX_cpd00182_b, no gene assigned. Closed in the default model.
- H2O + N-Acyl-L-aspartate <=> L-Aspartate + Carboxylic acid in the c0ra. N-Acyl-L-aspartate amidohydrolase (EC 3.5.1.15), encoded by fig|6666666.1104744.peg.2848.
- gly-asp-L + H2O <=> Glycine + L-Aspartate in the c0ra. aminopeptidase (EC 3.4.13.18), encoded by fig|6666666.1104744.peg.65 or fig|6666666.1104744.peg.469.
- Gly-Phe + H2O <=> L-Phenylalanine + Glycine in the c0ra. Gly-Phe aminopeptidase (EC 3.4.11.2), encoded by fig|6666666.1104744.peg.65 or fig|6666666.1104744.peg.469.
- L-alanylglycine + H2O <=> L-Alanine + Glycine in the c0ra. aminopeptidase (EC 3.4.13.18), encoded by fig|6666666.1104744.peg.65 or fig|6666666.1104744.peg.469.
- Gly-Tyr + H2O <=> Glycine + L-Tyrosine in the c0ra. Gly-Try aminopeptidase (EC 3.4.11.2), encoded by fig|6666666.1104744.peg.65 or fig|6666666.1104744.peg.469.
- Gly-Gln + H2O <=> Glycine + L-Glutamine in the c0ra. aminopeptidase (EC 3.4.13.18), encoded by fig|6666666.1104744.peg.65 or fig|6666666.1104744.peg.469.
- Gly-Cys + H2O <=> Glycine + L-Cysteine in the c0ra. Gly-Cys aminopeptidase (EC 3.4.11.2), encoded by fig|6666666.1104744.peg.65 or fig|6666666.1104744.peg.469.
- gly-glu-L + H2O <=> L-Glutamate + Glycine in the c0ra. methionyl aminopeptidase, encoded by fig|6666666.1104744.peg.65 or fig|6666666.1104744.peg.469.
- 10-Formyltetrahydrofolate + ATP + L-Glutamate => 10-Formyl-THF-L-glutamate + ADP + Phosphate + H+ in the c0ra. 10-Formyltetrahydrofolate:L-glutamate ligase (ADP-forming) (EC 6.3.2.12, 6.3.2.17), encoded by (fig|6666666.1104744.peg.2605 or fig|6666666.1104744.peg.1463) and (fig|6666666.1104744.peg.1463 or fig|6666666.1104744.peg.2605).
- ala-L-glu-L + H2O <=> L-Glutamate + L-Alanine in the c0ra. methionyl aminopeptidase, encoded by fig|6666666.1104744.peg.65 or fig|6666666.1104744.peg.469.
- 4-Hydroxy-L-glutamate + 2-Oxoglutarate <=> 4-Hydroxy-2-oxoglutarate + L-Glutamate in the c0ra. 4-Hydroxy-L-glutamate:2-oxoglutarate aminotransferase (EC 2.6.1.23), encoded by fig|6666666.1104744.peg.994 or fig|6666666.1104744.peg.1895.
- ATP + L-Glutamate + H+ <=> L-Glutamyl 1-phosphate + ADP in the c0ra. ATP:L-glutamate 1-phosphotransferase (EC 2.7.2.13), encoded by fig|6666666.1104744.peg.1122.
- ala-L-Thr-L + H2O <=> L-Threonine + L-Alanine in the c0ra. methionyl aminopeptidase, encoded by fig|6666666.1104744.peg.65 or fig|6666666.1104744.peg.469.
- Ala-Gln + H2O <=> L-Alanine + L-Glutamine in the c0ra. aminopeptidase (EC 3.4.13.18), encoded by fig|6666666.1104744.peg.65 or fig|6666666.1104744.peg.469.
- ala-L-asp-L + H2O <=> L-Alanine + L-Aspartate in the c0ra. aminopeptidase (EC 3.4.13.18), encoded by fig|6666666.1104744.peg.65 or fig|6666666.1104744.peg.469.
- Ala-His + H2O <=> L-Alanine + L-Histidine in the c0ra. aminopeptidase (EC 3.4.13.18), encoded by fig|6666666.1104744.peg.65 or fig|6666666.1104744.peg.469.
- met-L-ala-L + H2O + H+ <=> L-Alanine + L-Methionine in the c0ra. methionyl aminopeptidase, encoded by fig|6666666.1104744.peg.65 or fig|6666666.1104744.peg.469.
- 0.00180606 Stearoyllipoteichoic acid (n=24), linked, glucose substituted + 0.0158793 Pyridoxal phosphate + DNA replication + 0.00180606 tcam + 0.0424026 GTP + 0.00858713 phosphatidylethanolamine dioctadecanoyl + 41.2914 ATP + 0.00180606 Anteisoheptadecanoyllipoteichoic acid (n=24), linked, N-acetyl-D-glucosamine + 0.186842 L-Threonine + 0.00180606 Stearoyllipoteichoic acid (n=24), linked, N-acetyl-D-glucosamine + 0.267561 L-Alanine + 0.00858713 Phosphatidylglycerol dioctadecanoyl + 0.00180606 glycerol teichoic acid (n=45), linked, glucose substituted + 0.00180606 Isoheptadecanoyllipoteichoic acid (n=24), linked, D-alanine substituted + 0.270429 L-Isoleucine + 0.00180606 glycerol teichoic acid (n=45), linked, D-ala substituted + 0.0282247 UTP + RNA transcription + 0.00180606 Isoheptadecanoyllipoteichoic acid (n=24), linked, N-acetyl-D-glucosamine + 0.00793966 Sulfate + 0.00793966 Mg + 0.00793966 ACP + 0.00180606 glycerol teichoic acid (n=45), linked, unsubstituted + 0.00180606 Anteisoheptadecanoyllipoteichoic acid (n=24), linked, unsubstituted + 0.00793966 10-Formyltetrahydrofolate + 0.34746 L-Leucine + 0.00793966 Cl- + 0.307716 L-Valine + 0.0134367 dCTP + 0.0134367 dGTP + 0.00793966 NAD + 0.00793966 Calomide + 0.0134367 dATP + 0.00793966 NADP + Protein biosynthesis + 0.148326 L-Asparagine + 0.00858713 Diisoheptadecanoylphosphatidylglycerol + 0.00793966 Co2+ + 0.00180606 Isoheptadecanoyllipoteichoic acid (n=24), linked, unsubstituted + 0.00180606 Stearoyllipoteichoic acid (n=24), linked, D-alanine substituted + 0.193398 L-Arginine + 0.00858713 Dianteisoheptadecanoylphosphatidylglycerol + 0.00858713 Dianteisoheptadecanoylphosphatidylethanolamine + 0.00180606 Anteisoheptadecanoyllipoteichoic acid (n=24), linked, glucose substituted + 0.00858713 Isoheptadecanoylcardiolipin (B. subtilis) + 0.00858713 Diisoheptadecanoylphosphatidylethanolamine + 0.00793966 GSH + 0.00858713 Stearoylcardiolipin (B. subtilis) + 0.00180606 Stearoyllipoteichoic acid (n=24), linked, unsubstituted + 0.00793966 Cu2+ + 0.00858713 Anteisoheptadecanoylcardiolipin (B. subtilis) + 45.257 H+ + 0.00180606 Anteisoheptadecanoyllipoteichoic acid (n=24), linked, D-alanine substituted + 0.00180606 Isoheptadecanoyllipoteichoic acid (n=24), linked, glucose substituted + 0.00180606 Peptidoglycan polymer (n subunits) + 0.00793966 Siroheme + 0.216753 L-Serine + 0.00793966 5-Methyltetrahydrofolate + 0.148326 L-Aspartate + 0.261005 L-Glutamine + 0.00793966 CoA + 0.00793966 S-Adenosyl-L-methionine + 0.00793966 Mn2+ + 0.00793966 K+ + 0.00793966 fe3 + 0.00793966 Fe2+ => Biomass + 0.00793966 Dimethylbenzimidazole + 0.00793966 Cobinamide + 41.257 ADP + 41.2491 Phosphate + 0.00722423 Peptidoglycan polymer (n-1 subunits) + 0.00793966 apo-ACP + 0.184893 PPi + 90.708 H2O in the c0ra. GramPositiveBiomass auto biomass, no gene assigned.